A KEGG organism pathway
Organism: Pseudomonas aeruginosa PAO581 (Prokaryotes > Bacteria > other Gammaproteobacteria > Pseudomonas)
Genes are placed on KEGG's reference pathway by orthology. The organism may not use every step.

Reaction sequence 1
1) L-Arginine => N2-Succinyl-L-arginine. Succinyl-CoA + L-Arginine <=> CoA + N2-Succinyl-L-arginine (R00832, EC 2.3.1.109). Catalysed by arginine N-succinyltransferase: aruF (M801_924), astA (M801_925).
2) N2-Succinyl-L-arginine => N2-Succinyl-L-ornithine. N2-Succinyl-L-arginine + 2 H2O <=> N2-Succinyl-L-ornithine + CO2 + 2 Ammonia (R04189, EC 3.5.3.23). Catalysed by succinylarginine dihydrolase: astB (M801_927).
3) N2-Succinyl-L-ornithine => N-Succinyl-L-glutamate 5-semialdehyde. N2-Succinyl-L-ornithine + 2-Oxoglutarate <=> N-Succinyl-L-glutamate 5-semialdehyde + L-Glutamate (R04217, EC 2.6.1.81). Catalysed by succinylornithine aminotransferase: aruC (M801_923).
4) N-Succinyl-L-glutamate 5-semialdehyde => N-Succinyl-L-glutamate. N-Succinyl-L-glutamate 5-semialdehyde + NAD+ + H2O <=> N-Succinyl-L-glutamate + NADH + H+ (R05049, EC 1.2.1.71). Catalysed by succinylglutamic semialdehyde dehydrogenase: astD (M801_926).
5) N-Succinyl-L-glutamate => L-Glutamate. N-Succinyl-L-glutamate + H2O <=> L-Glutamate + Succinate (R00411, EC 3.5.1.96). Catalysed by succinylglutamate desuccinylase: astE (M801_929).

Reaction sequence 2
1) L-Glutamate => L-Glutamyl 5-phosphate. ATP + L-Glutamate <=> ADP + L-Glutamyl 5-phosphate (R00239, EC 2.7.2.11). Catalysed by glutamate 5-kinase: proB (M801_4580).
2) L-Glutamyl 5-phosphate => L-Glutamate 5-semialdehyde. L-Glutamate 5-semialdehyde + Orthophosphate + NADP+ <=> L-Glutamyl 5-phosphate + NADPH + H+ (R03313, EC 1.2.1.41). Catalysed by glutamate-5-semialdehyde dehydrogenase: proA (M801_4002).
3) L-Glutamate 5-semialdehyde <=> (S)-1-Pyrroline-5-carboxylate. L-Glutamate 5-semialdehyde <=> (S)-1-Pyrroline-5-carboxylate + H2O (R03314). Non-enzymatic.
4) (S)-1-Pyrroline-5-carboxylate <=> L-Proline. L-Proline + NADP+ <=> (S)-1-Pyrroline-5-carboxylate + NADPH + H+ (R01251, EC 1.5.1.2). Catalysed by pyrroline-5-carboxylate reductase: proC (M801_404).

Reaction sequence 3 (genes listed for only part of it)
1) Putrescine => N-Acetylputrescine. Reaction R01156. No gene is listed for this step.
2) N-Acetylputrescine => N4-Acetylaminobutanal. N-Acetylputrescine + H2O + Oxygen <=> N4-Acetylaminobutanal + Ammonia + Hydrogen peroxide (R04025, EC 1.4.3.4). Catalysed by monoamine oxidase: M801_432.
3) N4-Acetylaminobutanal => 4-Acetamidobutanoate. N4-Acetylaminobutanal + NAD+ + H2O <=> 4-Acetamidobutanoate + NADH + H+ (R05050, EC 1.2.1.3). Catalysed by aldehyde dehydrogenase (NAD+): M801_4934.
4) 4-Acetamidobutanoate => 4-Aminobutanoate. Reaction R01987. No gene is listed for this step.

Reaction sequence 4
1) L-Proline => (S)-1-Pyrroline-5-carboxylate. L-Proline + Quinone <=> (S)-1-Pyrroline-5-carboxylate + Hydroquinone (R01253, EC 1.5.5.2). Catalysed by RHH-type transcriptional regulator, proline utilization regulon repressor / proline dehydrogenase / delta 1-pyrroline-5-carboxylate dehydrogenase: M801_808.
2) (S)-1-Pyrroline-5-carboxylate <=> L-Glutamate 5-semialdehyde. L-Glutamate 5-semialdehyde <=> (S)-1-Pyrroline-5-carboxylate + H2O (R03314). Non-enzymatic.
3) L-Glutamate 5-semialdehyde => L-Glutamate. L-Glutamate 5-semialdehyde + NADP+ + H2O <=> L-Glutamate + NADPH + H+ (R13148, EC 1.2.1.88). Catalysed by RHH-type transcriptional regulator, proline utilization regulon repressor / proline dehydrogenase / delta 1-pyrroline-5-carboxylate dehydrogenase: M801_808.

Reaction sequence 5 (genes listed for only part of it)
1) L-Arginine => Agmatine. L-Arginine <=> Agmatine + CO2 (R00566, EC 4.1.1.19). Catalysed by arginine decarboxylase: M801_1872; arginine decarboxylase: speA (M801_4873).
2) Agmatine => Putrescine. Reaction R01157. No gene is listed for this step.
3) New starting compound: S-Adenosyl-L-methionine => S-Adenosylmethioninamine. S-Adenosyl-L-methionine + H+ <=> S-Adenosylmethioninamine + CO2 (R00178, EC 4.1.1.50). Catalysed by S-adenosylmethionine decarboxylase: speD (M801_668), speD (M801_4803).
4) S-Adenosylmethioninamine + Putrescine => Spermidine. S-Adenosylmethioninamine + Putrescine <=> 5'-Methylthioadenosine + Spermidine (R01920, EC 2.5.1.16). Catalysed by spermidine synthase: speE (M801_4804), speE (M801_1733).

Reaction sequence 6 (genes listed for only part of it)
1) Putrescine => gamma-L-Glutamylputrescine. Reaction R07414. No gene is listed for this step.
2) gamma-L-Glutamylputrescine => gamma-Glutamyl-gamma-aminobutyraldehyde. gamma-L-Glutamylputrescine + H2O + Oxygen <=> gamma-Glutamyl-gamma-aminobutyraldehyde + Ammonia + Hydrogen peroxide (R07415, EC 1.4.3.-). Catalysed by gamma-glutamylputrescine oxidase: M801_5354, M801_2389, M801_2740, M801_1608.
3) gamma-Glutamyl-gamma-aminobutyraldehyde => 4-(L-gamma-Glutamylamino)butanoate. gamma-Glutamyl-gamma-aminobutyraldehyde + NAD+ + H2O <=> 4-(L-gamma-Glutamylamino)butanoate + NADH + H+ (R07417, EC 1.2.1.99). Catalysed by 4-(gamma-glutamylamino)butanal dehydrogenase: M801_225, M801_4187. Alternatively: gamma-Glutamyl-gamma-aminobutyraldehyde + NADP+ + H2O <=> 4-(L-gamma-Glutamylamino)butanoate + NADPH + H+ (R07418, EC 1.2.1.99). Catalysed by 4-(gamma-glutamylamino)butanal dehydrogenase: M801_225, M801_4187.
4) 4-(L-gamma-Glutamylamino)butanoate => 4-Aminobutanoate. Reaction R07419. No gene is listed for this step.

Further reactions
* (S)-1-Pyrroline-5-carboxylate <=> L-Proline. L-Proline + NAD+ <=> (S)-1-Pyrroline-5-carboxylate + NADH + H+ (R01248, EC 1.5.1.2). Catalysed by pyrroline-5-carboxylate reductase: proC.
* L-Ornithine => Putrescine. L-Ornithine <=> Putrescine + CO2 (R00670, EC 4.1.1.17). Catalysed by ornithine decarboxylase: M801_4530.
* 4-Guanidinobutanamide => 4-Guanidinobutanoate. 4-Guanidinobutanamide + H2O <=> 4-Guanidinobutanoate + Ammonia (R03180, EC 3.5.1.4). Catalysed by amidase: M801_208, M801_724, M801_4350, amiE (M801_3350), M801_4161.
* 4-Guanidinobutanoate <=> 4-Aminobutanoate. 4-Guanidinobutanoate + H2O <=> 4-Aminobutanoate + Urea (R01990, EC 3.5.3.7). Catalysed by guanidinobutyrase: speB (M801_1461).
* L-Arginine => 5-Guanidino-2-oxopentanoate. L-Arginine + Pyruvate <=> 5-Guanidino-2-oxopentanoate + L-Alanine (R08197, EC 2.6.1.84). Catalysed by arginine:pyruvate transaminase: M801_5013.
* 5-Guanidino-2-oxopentanoate => 4-Guanidinobutanal. 5-Guanidino-2-oxopentanoate <=> 4-Guanidinobutanal + CO2 (R03178, EC 4.1.1.75). Catalysed by 5-guanidino-2-oxopentanoate decarboxylase: M801_5014.
* 4-Guanidinobutanal => 4-Guanidinobutanoate. 4-Guanidinobutanal + NAD+ + H2O <=> 4-Guanidinobutanoate + NADH + H+ (R03177, EC 1.2.1.54). Catalysed by 4-guanidinobutyraldehyde dehydrogenase / NAD-dependent aldehyde dehydrogenase: M801_5357.
* Agmatine => N-Carbamoylputrescine. Agmatine + H2O <=> N-Carbamoylputrescine + Ammonia (R01416, EC 3.5.3.12). Catalysed by agmatine deiminase: aguA (M801_298).
* N-Carbamoylputrescine => Putrescine. N-Carbamoylputrescine + H2O <=> Putrescine + CO2 + Ammonia (R01152, EC 3.5.1.53). Catalysed by N-carbamoylputrescine amidase: aguB (M801_299).
* 4-Aminobutyraldehyde => 4-Aminobutanoate. 4-Aminobutyraldehyde + NADP+ + H2O <=> 4-Aminobutanoate + NADPH + H+ (R01986, EC 1.2.1.3). Catalysed by aldehyde dehydrogenase (NAD+): M801_4934.
* 4-Aminobutyraldehyde => 4-Aminobutanoate. 4-Aminobutyraldehyde + NAD+ + H2O <=> 4-Aminobutanoate + NADH + H+ (R02549, EC 1.2.1.3, 1.2.1.-). Catalysed by aldehyde dehydrogenase (NAD+): M801_4934; 4-guanidinobutyraldehyde dehydrogenase / NAD-dependent aldehyde dehydrogenase: M801_5357.
* Putrescine => N-Acetylputrescine. Acetyl-CoA + Putrescine <=> CoA + N-Acetylputrescine (R01154, EC 2.3.1.57). Catalysed by diamine N-acetyltransferase: M801_4112.
* Putrescine => 4-Aminobutyraldehyde. Putrescine + Pyruvate <=> 4-Aminobutyraldehyde + L-Alanine (R08714, EC 2.6.1.113). Catalysed by putrescine---pyruvate transaminase: M801_305, M801_227.
* Spermidine => 4-Aminobutyraldehyde. Spermidine + Oxygen + H2O <=> 1,3-Diaminopropane + 4-Aminobutyraldehyde + Hydrogen peroxide (R01914, EC 1.5.99.6). Catalysed by spermidine dehydrogenase: M801_3702.
* Spermidine => 4-Aminobutyraldehyde. Spermidine + Acceptor + H2O <=> 1,3-Diaminopropane + 4-Aminobutyraldehyde + Reduced acceptor (R01915, EC 1.5.99.6). Catalysed by spermidine dehydrogenase: M801_3702.
* Creatinine => N-Methylhydantoin. Creatinine + H2O <=> N-Methylhydantoin + Ammonia (R02922, EC 3.5.4.21). Catalysed by cytosine/creatinine deaminase: codA (M801_448).
* L-Glutamate 5-semialdehyde => L-Glutamate. L-Glutamate 5-semialdehyde + NAD+ + H2O <=> L-Glutamate + NADH + H+ (R00245, EC 1.2.1.88). Catalysed by RHH-type transcriptional regulator, proline utilization regulon repressor / proline dehydrogenase / delta 1-pyrroline-5-carboxylate dehydrogenase: M801_808.
* (S)-1-Pyrroline-5-carboxylate => L-Glutamate. (S)-1-Pyrroline-5-carboxylate + NAD+ + 2 H2O <=> L-Glutamate + NADH + H+ (R00707, EC 1.2.1.88). Catalysed by RHH-type transcriptional regulator, proline utilization regulon repressor / proline dehydrogenase / delta 1-pyrroline-5-carboxylate dehydrogenase: M801_808.
* L-1-Pyrroline-3-hydroxy-5-carboxylate => Hydroxyproline. Hydroxyproline + NAD+ <=> L-1-Pyrroline-3-hydroxy-5-carboxylate + NADH + H+ (R03291, EC 1.5.1.2). Catalysed by pyrroline-5-carboxylate reductase: proC.
* L-1-Pyrroline-3-hydroxy-5-carboxylate => Hydroxyproline. Hydroxyproline + NADP+ <=> L-1-Pyrroline-3-hydroxy-5-carboxylate + NADPH + H+ (R03293, EC 1.5.1.2). Catalysed by pyrroline-5-carboxylate reductase: proC.
* L-4-Hydroxyglutamate semialdehyde => L-erythro-4-Hydroxyglutamate. L-erythro-4-Hydroxyglutamate + NADH + H+ <=> L-4-Hydroxyglutamate semialdehyde + NAD+ + H2O (R05051, EC 1.2.1.88). Catalysed by RHH-type transcriptional regulator, proline utilization regulon repressor / proline dehydrogenase / delta 1-pyrroline-5-carboxylate dehydrogenase: M801_808.
* L-erythro-4-Hydroxyglutamate => (4R)-4-Hydroxy-2-oxoglutarate. L-erythro-4-Hydroxyglutamate + 2-Oxoglutarate <=> (4R)-4-Hydroxy-2-oxoglutarate + L-Glutamate (R05052, EC 2.6.1.1). Catalysed by aspartate aminotransferase: M801_898.
* L-1-Pyrroline-3-hydroxy-5-carboxylate => L-erythro-4-Hydroxyglutamate. L-1-Pyrroline-3-hydroxy-5-carboxylate + NAD+ + 2 H2O <=> L-erythro-4-Hydroxyglutamate + NADH + H+ (R04444, EC 1.2.1.88). Catalysed by RHH-type transcriptional regulator, proline utilization regulon repressor / proline dehydrogenase / delta 1-pyrroline-5-carboxylate dehydrogenase: M801_808.
* L-1-Pyrroline-3-hydroxy-5-carboxylate => L-erythro-4-Hydroxyglutamate. L-1-Pyrroline-3-hydroxy-5-carboxylate + NADP+ + 2 H2O <=> L-erythro-4-Hydroxyglutamate + NADPH + H+ (R04445, EC 1.2.1.88). Catalysed by RHH-type transcriptional regulator, proline utilization regulon repressor / proline dehydrogenase / delta 1-pyrroline-5-carboxylate dehydrogenase: M801_808.
* Peptide => L-Proline. Peptide + H2O <=> L-Proline + Peptide (R00135, EC 3.4.11.5). Catalysed by proline iminopeptidase: pip (M801_5118).
* trans-3-Hydroxy-L-proline => 1-Pyrroline-2-carboxylate. trans-3-Hydroxy-L-proline <=> 1-Pyrroline-2-carboxylate + H2O (R04374, EC 4.2.1.77). Catalysed by trans-L-3-hydroxyproline dehydratase: M801_1294.
* cis-3-Hydroxy-L-proline => 1-Pyrroline-2-carboxylate. cis-3-Hydroxy-L-proline <=> 1-Pyrroline-2-carboxylate + H2O (R11625, EC 4.2.1.171). Catalysed by cis-L-3-hydroxyproline dehydratase: M801_1298.

The pathway described above: Arginine and proline metabolism - Pseudomonas aeruginosa PAO581
KEGG pathway paeo00330
Class: Metabolism > Amino acid metabolism

Modules complete in this genome
* GABA biosynthesis, eukaryotes, putrescine => GABA (M00135)
* Proline biosynthesis, glutamate => proline (M00015)
* Arginine succinyltransferase pathway, arginine => glutamate (M00879)
* Proline degradation, proline => glutamate (M00970)
